A KEGG organism pathway
Organism: Streptococcus pyogenes MGAS10270 (serotype M2) (Prokaryotes > Bacteria > Bacilli > Streptococcus)
Projected from a reference pathway through KEGG orthologs, so not all of it need apply to this organism.

Reaction sequence 1:
Step 1: D-Fructose 6-phosphate => D-Glucosamine 6-phosphate. L-Glutamine + D-Fructose 6-phosphate <=> L-Glutamate + D-Glucosamine 6-phosphate (R00768, EC 2.6.1.16). Catalysed by glutamine---fructose-6-phosphate transaminase (isomerizing): glmS (MGAS10270_Spy1100).
Step 2: D-Glucosamine 6-phosphate <=> alpha-D-Glucosamine 1-phosphate. alpha-D-Glucosamine 1-phosphate <=> D-Glucosamine 6-phosphate (R02060, EC 5.4.2.10). Catalysed by phosphoglucosamine mutase: femD (MGAS10270_Spy0880).
Step 3: alpha-D-Glucosamine 1-phosphate => N-Acetyl-alpha-D-glucosamine 1-phosphate. Acetyl-CoA + alpha-D-Glucosamine 1-phosphate <=> CoA + N-Acetyl-alpha-D-glucosamine 1-phosphate (R05332, EC 2.3.1.157). Catalysed by bifunctional UDP-N-acetylglucosamine pyrophosphorylase / glucosamine-1-phosphate N-acetyltransferase: gcaD (MGAS10270_Spy0365).
Step 4: N-Acetyl-alpha-D-glucosamine 1-phosphate => UDP-N-acetyl-alpha-D-glucosamine. UTP + N-Acetyl-alpha-D-glucosamine 1-phosphate <=> Diphosphate + UDP-N-acetyl-alpha-D-glucosamine (R00416, EC 2.7.7.23). Catalysed by bifunctional UDP-N-acetylglucosamine pyrophosphorylase / glucosamine-1-phosphate N-acetyltransferase: gcaD.
Step 5: UDP-N-acetyl-alpha-D-glucosamine => UDP-N-acetyl-3-(1-carboxyvinyl)-D-glucosamine. Phosphoenolpyruvate + UDP-N-acetyl-alpha-D-glucosamine <=> UDP-N-acetyl-3-(1-carboxyvinyl)-D-glucosamine + Orthophosphate (R00660, EC 2.5.1.7). Catalysed by UDP-N-acetylglucosamine 1-carboxyvinyltransferase: murZ (MGAS10270_Spy1177), murA (MGAS10270_Spy0639).
Step 6: UDP-N-acetyl-3-(1-carboxyvinyl)-D-glucosamine => UDP-N-acetylmuramate. UDP-N-acetylmuramate + NAD+ <=> UDP-N-acetyl-3-(1-carboxyvinyl)-D-glucosamine + NADH + H+ (R03191, EC 1.3.1.98). Catalysed by UDP-N-acetylmuramate dehydrogenase: murB (MGAS10270_Spy0941). Alternatively: UDP-N-acetylmuramate + NADP+ <=> UDP-N-acetyl-3-(1-carboxyvinyl)-D-glucosamine + NADPH + H+ (R03192, EC 1.3.1.98). Catalysed by UDP-N-acetylmuramate dehydrogenase: murB.

Reaction sequence 2:
Step 1: alpha-D-Glucose => alpha-D-Glucose 6-phosphate. ATP + alpha-D-Glucose <=> ADP + alpha-D-Glucose 6-phosphate (R01786, EC 2.7.1.2). Catalysed by glucokinase: glcK (MGAS10270_Spy1273).
Step 2: alpha-D-Glucose 6-phosphate <=> D-Glucose 1-phosphate. D-Glucose 1-phosphate <=> alpha-D-Glucose 6-phosphate (R00959, EC 5.4.2.2). Catalysed by phosphoglucomutase: pgmA (MGAS10270_Spy1052).
Step 3: D-Glucose 1-phosphate <=> UDP-glucose. UTP + D-Glucose 1-phosphate <=> Diphosphate + UDP-glucose (R00289, EC 2.7.7.9). Catalysed by UTP--glucose-1-phosphate uridylyltransferase: hasC2 (MGAS10270_Spy0192), hasC (MGAS10270_Spy1973).

Further reactions:
  UDP-glucose => UDP-glucuronate. UDP-glucose + H2O + 2 NAD+ <=> UDP-glucuronate + 2 NADH + 2 H+ (R00286, EC 1.1.1.22). Catalysed by UDPglucose 6-dehydrogenase: MGAS10270_Spy0450, hasB (MGAS10270_Spy1971).
  D-Fructose 6-phosphate <=> D-Mannose 6-phosphate. D-Mannose 6-phosphate <=> D-Fructose 6-phosphate (R00772, EC 5.3.1.8). Catalysed by mannose-6-phosphate isomerase: pmi (MGAS10270_Spy1605).
  D-Glucosamine 6-phosphate => D-Fructose 6-phosphate. D-Glucosamine 6-phosphate + H2O <=> D-Fructose 6-phosphate + Ammonia (R00765, EC 3.5.99.6). Catalysed by glucosamine-6-phosphate deaminase: nagB (MGAS10270_Spy1209).
  N-Acetyl-D-mannosamine 6-phosphate <=> N-Acetyl-D-glucosamine 6-phosphate. N-Acetyl-D-glucosamine 6-phosphate <=> N-Acetyl-D-mannosamine 6-phosphate (R02087, EC 5.1.3.9). Catalysed by N-acylglucosamine-6-phosphate 2-epimerase: MGAS10270_Spy0211.
  N-Acetyl-D-glucosamine 6-phosphate => D-Glucosamine 6-phosphate. N-Acetyl-D-glucosamine 6-phosphate + H2O <=> D-Glucosamine 6-phosphate + Acetate (R02059, EC 3.5.1.25). Catalysed by N-acetylglucosamine-6-phosphate deacetylase: nagA (MGAS10270_Spy1507).
  Chitobiose => N-Acetyl-D-glucosamine. Chitobiose + H2O <=> 2 N-Acetyl-D-glucosamine (R00022, EC 3.2.1.52). Catalysed by beta-N-acetylhexosaminidase: MGAS10270_Spy1167, MGAS10270_Spy1166.
  alpha-D-Glucose 6-phosphate <=> beta-D-Fructose 6-phosphate (R02740, EC 5.3.1.9). Catalysed by glucose-6-phosphate isomerase: pgi (MGAS10270_Spy0187).
  alpha-D-Glucose 6-phosphate <=> D-Fructose 6-phosphate (R13199, EC 5.3.1.9). Catalysed by glucose-6-phosphate isomerase: pgi.
  D-Mannose => D-Mannose 6-phosphate. Protein N(pi)-phospho-L-histidine + D-Mannose <=> Protein histidine + D-Mannose 6-phosphate (R02630, EC 2.7.1.191). Catalysed by mannose PTS system EIIA component: MGAS10270_Spy0896; mannose PTS system EIIAB component: manL (MGAS10270_Spy1546); mannose PTS system EIIC component: manM (MGAS10270_Spy1547), ptsC (MGAS10270_Spy0898); mannose PTS system EIID component: manN (MGAS10270_Spy1548), ptsD (MGAS10270_Spy0899).
  D-Fructose => D-Fructose 6-phosphate. ATP + D-Fructose <=> ADP + D-Fructose 6-phosphate (R00760, EC 2.7.1.4). Catalysed by fructokinase: scrK (MGAS10270_Spy1606).

Other genes on the map:
  nanH (MGAS10270_Spy0217): N-acetylneuraminate lyase [K01639; EC 4.1.3.3]

This pathway is Amino sugar and nucleotide sugar metabolism - Streptococcus pyogenes MGAS10270 (serotype M2).
KEGG pathway sph00520
Class: Metabolism > Glycan biosynthesis and metabolism

Modules complete in this genome:
  UDP-Glc biosynthesis, Glc => UDP-Glc (M00549)
  UDP-GlcNAc biosynthesis, prokaryotes, Fru-6P => UDP-GlcNAc (M00909)
  UDP-MurNAc biosynthesis, Fru-6P => UDP-MurNAc (M00995)
